Phosphatidylethanolamine Biosynthesis PE(16:1(9Z)/14:1(9Z)) (SMP0150542, PW152211)

Organism: Bos taurus
Category: Metabolite Pathway / Metabolic
Propagated by homology from SMP0015173

Description:
Phosphatidylethanolamines (PE) are a class of phospholipids that incorporate a phosphoric acid headgroup into a diacylglycerol backbone. They are the second most abundant phospholipid in eukaryotic cell membranes, and contrary to phosphatidylcholine, it is concentrated with phosphatidylserine in the cell membrane's inner leaflet. In Homo sapiens, there exist two phosphatidylethanolamine biosynthesis pathways. In the visualization, all enzymes that are dark green in colour are membrane-localized. The first pathway synthesizes phosphatidylethanolamine from ethanolamine via the Kennedy pathway. First, the cytosol-localized enzyme choline/ethanolamine kinase catalyzes the conversion of choline into phosphocholine. Second, choline-phosphate cytidylyltransferase, localized to the endoplasmic reticulum membrane, catalyzes the conversion of phosphocholine to CDP-choline. Last, choline/ethanolaminephosphotransferase catalyzes phosphatidylcholine biosynthesis from CDP-choline. It requires either magnesium or manganese ions as cofactors. Phosphatidylethanolamine is also synthesized from phosphatidylserine at the mitochondrial inner membrane by phosphatidylserine decarboxylase. Phosphatidylserine, itself, is synthesized using a base-exchange reaction with phosphatidylcholine. This reaction is catalyzed by phosphatidylserine synthase which is located in the endoplasmic reticulum membrane.

Reactions among these elements:
1. Ethanolamine + Adenosine triphosphate => O-Phosphoethanolamine + Adenosine diphosphate + Hydrogen Ion; enzyme: Choline/ethanolamine kinase
2. Cytidine triphosphate + O-Phosphoethanolamine => Pyrophosphate + CDP-ethanolamine; enzyme: Ethanolamine-phosphate cytidylyltransferase (PCYT2)
3. CDP-ethanolamine + DG(16:1(9Z)/14:1(9Z)/0:0) => Cytidine monophosphate + PE(16:1(9Z)/14:1(9Z)); enzyme: Choline/ethanolaminephosphotransferase
4. PC(16:1(9Z)/14:1(9Z)) + L-Serine => Choline + PS(16:1(9Z)/14:1(9Z)); enzyme: Phosphatidylserine synthase
5. PS(16:1(9Z)/14:1(9Z)) => PE(16:1(9Z)/14:1(9Z)) + Carbon dioxide; enzyme: Phosphatidylserine decarboxylase

Proteins:
Ethanolamine-phosphate cytidylyltransferase (PCYT2, Q5EA75)

Metabolites:
Adenosine diphosphate; Adenosine triphosphate; Carbon dioxide; CDP-ethanolamine; Choline; Cytidine monophosphate; Cytidine triphosphate; DG(16:1(9Z)/14:1(9Z)/0:0); Ethanolamine; Hydrogen Ion; L-Serine; O-Phosphoethanolamine; PC(16:1(9Z)/14:1(9Z)); PE(16:1(9Z)/14:1(9Z)); Phosphatidylcholine; PS(16:1(9Z)/14:1(9Z)); Pyrophosphate

References:
PMID 19393038, PMID 16305752, PMID 6859873